Pathway: Metabolic pathways - Xanthomonas sp. ISO98C4 (part 4 of 4)
KEGG pathway xan01100
Organism: Xanthomonas sp. ISO98C4 (Prokaryotes > Bacteria > other Gammaproteobacteria > Xanthomonas)
The steps and any description are KEGG's general ones. This genome's genes are matched to them by orthology.
Only part of this genome's gene assignments is listed here.

[Further reactions]
- Inositol 1-phosphate <=> myo-Inositol. Inositol 1-phosphate + H2O <=> myo-Inositol + Orthophosphate (R01185, EC 3.1.3.25). Catalysed by myo-inositol-1(or 4)-monophosphatase: AC801_12260.
- Links Ubiquinol and Ubiquinone. 2 Ubiquinol + Oxygen + 4 H+ <=> 2 Ubiquinone + 2 H2O + 4 H+ (R11325, EC 7.1.1.7). Catalysed by cytochrome bd ubiquinol oxidase subunit II: AC801_12020.
- UDP-N-acetylmuramoyl-L-alanyl-gamma-D-glutamyl-meso-2,6-diaminopimelate <=> UDP-N-acetylmuramoyl-L-alanyl-D-glutamyl-6-carboxy-L-lysyl-D-alanyl-D-alanine. ATP + UDP-N-acetylmuramoyl-L-alanyl-gamma-D-glutamyl-meso-2,6-diaminopimelate + D-Alanyl-D-alanine <=> ADP + Orthophosphate + UDP-N-acetylmuramoyl-L-alanyl-D-glutamyl-6-carboxy-L-lysyl-D-alanyl-D-alanine (R04617, EC 6.3.2.10). Catalysed by UDP-N-acetylmuramoyl-tripeptide--D-alanyl-D-alanine ligase: AC801_04020.
- Sucrose <=> D-Glucose + D-Fructose. Sucrose + H2O <=> D-Fructose + D-Glucose (R00801, EC 3.2.1.20). Catalysed by alpha-glucosidase: AC801_09175.
- alpha,alpha-Trehalose <=> D-Glucose. alpha,alpha-Trehalose + H2O <=> 2 D-Glucose (R00010, EC 3.2.1.28). Catalysed by alpha,alpha-trehalase: treA (AC801_02980).
- Cellobiose <=> D-Glucose. Cellobiose + H2O <=> 2 D-Glucose (R00306, EC 3.2.1.21). Catalysed by beta-glucosidase: AC801_07445, AC801_15400, AC801_19315.
- Cellulose <=> Cellodextrin. Cellulose + H2O <=> Cellulose + Cellodextrin (R11307, EC 3.2.1.4). Catalysed by endoglucanase: AC801_00160, AC801_00165, AC801_00175, AC801_12830.
- Cellodextrin <=> Cellobiose. Cellodextrin + (n-2) H2O <=> (n-2) D-Glucose + Cellobiose (R02887, EC 3.2.1.21). Catalysed by beta-glucosidase: AC801_07445, AC801_15400, AC801_19315.
- Cellodextrin <=> Cellobiose (R11308, EC 3.2.1.4). Catalysed by endoglucanase: AC801_00160, AC801_00165, AC801_00175, AC801_12830.
- beta-D-Glucoside <=> D-Glucose. beta-D-Glucoside + H2O <=> D-Glucose + ROH (R03527, EC 3.2.1.21). Catalysed by beta-glucosidase: AC801_07445, AC801_15400, AC801_19315.
- D-Glucuronolactone <=> D-Glucarate. D-Glucuronolactone + NAD+ + 2 H2O <=> D-Glucarate + NADH + H+ (R02957, EC 1.2.1.3). Catalysed by aldehyde dehydrogenase (NAD+): AC801_21135.
- O-Succinyl-L-homoserine <=> 2-Oxobutanoate. O-Succinyl-L-homoserine + H2O <=> 2-Oxobutanoate + Succinate + Ammonia (R00999, EC 2.5.1.48). Catalysed by cystathionine gamma-synthase: AC801_15190.
- O-Succinyl-L-homoserine <=> L-Homocysteine. O-Succinyl-L-homoserine + Hydrogen sulfide <=> L-Homocysteine + Succinate (R01288, EC 2.5.1.48). Catalysed by cystathionine gamma-synthase: AC801_15190.
- Indole-3-acetaldehyde <=> Indole-3-acetate. Indole-3-acetaldehyde + NAD+ + H2O <=> Indole-3-acetate + NADH + H+ (R02678, EC 1.2.1.3). Catalysed by aldehyde dehydrogenase (NAD+): AC801_21135.
- L-Formylkynurenine <=> Formylanthranilate. L-Formylkynurenine + H2O <=> Formylanthranilate + L-Alanine (R03936, EC 3.7.1.3). Catalysed by kynureninase: AC801_08110.
- Anthranilate <=> L-Kynurenine. L-Kynurenine + H2O <=> Anthranilate + L-Alanine (R00987, EC 3.7.1.3). Catalysed by kynureninase: AC801_08110.
- 3-Hydroxyanthranilate <=> Cinnavalininate. 2 3-Hydroxyanthranilate + 4 Oxygen <=> Cinnavalininate + 2 Superoxide + 2 Hydrogen peroxide + 2 H+ (R02670, EC 1.11.1.6). Catalysed by catalase: AC801_19775.
- Nicotinate D-ribonucleotide <=> Deamino-NAD+. Deamino-NAD+ + H2O <=> AMP + Nicotinate D-ribonucleotide (R03004, EC 3.6.1.22). Catalysed by NAD+ diphosphatase: AC801_02430.
- Nicotinate D-ribonucleotide <=> Nicotinate D-ribonucleoside. Nicotinate D-ribonucleotide + H2O <=> Nicotinate D-ribonucleoside + Orthophosphate (R03346, EC 3.1.3.5). Catalysed by 5'-nucleotidase: AC801_08085; 5'/3'-nucleotidase: AC801_08715.
- NAD+ <=> NADP+. ATP + NAD+ <=> ADP + NADP+ (R00104, EC 2.7.1.23). Catalysed by NAD+ kinase: ppnK (AC801_08080).
- dCDP <=> dCMP. ATP + dCMP <=> ADP + dCDP (R01665, EC 2.7.4.25). Catalysed by CMP/dCMP kinase: AC801_11825.
- Links Enzyme N6-(lipoyl)lysine + 4-Methyl-2-oxopentanoate and [Dihydrolipoyllysine-residue (2-methylpropanoyl)transferase] S-(3-methylbutanoyl)dihydrolipoyllysine. 4-Methyl-2-oxopentanoate + Enzyme N6-(lipoyl)lysine <=> [Dihydrolipoyllysine-residue (2-methylpropanoyl)transferase] S-(3-methylbutanoyl)dihydrolipoyllysine + CO2 (R01702, EC 1.2.4.4). Catalysed by 2-oxoisovalerate dehydrogenase E1 component subunit beta: AC801_02155.
- 1,4-beta-D-Mannan <=> D-Mannose. 1,4-beta-D-Mannan + (n-1) H2O <=> n D-Mannose (R01332, EC 3.2.1.78). Catalysed by mannan endo-1,4-beta-mannosidase: AC801_09075.
- L-Alanine <=> D-Alanine (R00401, EC 5.1.1.1). Catalysed by alanine racemase: alr (AC801_18505).
- L-Arginine <=> D-Arginine (R00567, EC 5.1.1.10). Catalysed by amino-acid racemase: AC801_09105.
- Indole <=> L-Tryptophan. L-Serine + Indole <=> L-Tryptophan + H2O (R00674, EC 4.2.1.20). Catalysed by tryptophan synthase alpha chain: AC801_13525.
- D-Gluconic acid <=> D-Glucono-1,5-lactone. D-Glucono-1,5-lactone + H2O <=> D-Gluconic acid (R01519, EC 3.1.1.17). Catalysed by gluconolactonase: AC801_02645, AC801_21175.
- D-Gluconic acid <=> 6-Phospho-D-gluconate. ATP + D-Gluconic acid <=> ADP + 6-Phospho-D-gluconate (R01737, EC 2.7.1.12). Catalysed by gluconokinase: AC801_20915.
- Thymidine <=> dTMP. dTMP + H2O <=> Thymidine + Orthophosphate (R01569, EC 3.1.3.5). Catalysed by 5'-nucleotidase: AC801_08085; 5'/3'-nucleotidase: AC801_08715.
- 3-Hydroxypimeloyl-CoA <=> 3-Oxopimeloyl-CoA. 3-Hydroxypimeloyl-CoA + NAD+ <=> 3-Oxopimeloyl-CoA + NADH + H+ (R05305, EC 1.1.1.35). Catalysed by 3-hydroxyacyl-CoA dehydrogenase / enoyl-CoA hydratase / 3-hydroxybutyryl-CoA epimerase: AC801_06730.
- 3-Oxopimeloyl-CoA <=> Glutaryl-CoA. 3-Oxopimeloyl-CoA + CoA <=> Glutaryl-CoA + Acetyl-CoA (R05586, EC 2.3.1.16). Catalysed by acetyl-CoA acyltransferase: AC801_10640.
- Biotin <=> Biotinyl-5'-AMP. ATP + Biotin <=> Diphosphate + Biotinyl-5'-AMP (R01074, EC 6.3.4.15). Catalysed by BirA family transcriptional regulator, biotin operon repressor / biotin---[acetyl-CoA-carboxylase] ligase: AC801_19925.
- Biotinyl-5'-AMP <=> Holo-[carboxylase]. Biotinyl-5'-AMP + Apo-[carboxylase] <=> AMP + Holo-[carboxylase] (R05145, EC 6.3.4.15). Catalysed by BirA family transcriptional regulator, biotin operon repressor / biotin---[acetyl-CoA-carboxylase] ligase: AC801_19925.
- alpha-Maltose 1-phosphate <=> Amylose. alpha-Maltose 1-phosphate + Amylose(n) <=> Orthophosphate + Amylose(n+2) (R09994, EC 2.4.99.16). Catalysed by starch synthase (maltosyl-transferring): AC801_00595.
- Maltose <=> D-Glucose. Maltose + H2O <=> 2 D-Glucose (R00028, EC 3.2.1.20). Catalysed by alpha-glucosidase: AC801_09175.
- Maltose <=> D-Glucose. Amylose + n D-Glucose <=> n Maltose (R05196, EC 2.4.1.25). Catalysed by 4-alpha-glucanotransferase: AC801_02035.
- 4a-Hydroxytetrahydrobiopterin <=> Dihydrobiopterin. 4a-Hydroxytetrahydrobiopterin <=> Dihydrobiopterin + H2O (R04734, EC 4.2.1.96). Catalysed by 4a-hydroxytetrahydrobiopterin dehydratase: AC801_11230.
- Naringenin <=> Naringenin 7-O-beta-D-glucoside. Naringenin 7-O-beta-D-glucoside + H2O <=> Naringenin + beta-D-Glucose (R13081, EC 3.2.1.21). Catalysed by beta-glucosidase: AC801_07445, AC801_15400, AC801_19315.
- (S)-4-Hydroxymandelonitrile <=> Dhurrin. Dhurrin + H2O <=> (S)-4-Hydroxymandelonitrile + beta-D-Glucose (R10035, EC 3.2.1.21). Catalysed by beta-glucosidase: AC801_07445, AC801_15400, AC801_19315.
- N-Acylsphingosine <=> Glucosylceramide. Glucosylceramide + H2O <=> D-Glucose + N-Acylsphingosine (R01498, EC 3.2.1.45). Catalysed by glucosylceramidase: AC801_05760.
- S-Formylglutathione <=> Formate. S-Formylglutathione + H2O <=> Formate + Glutathione (R00527, EC 3.1.2.12). Catalysed by S-formylglutathione hydrolase: AC801_17775.
- (GalNAc)2 (GlcA)1 (S)2 <=> DWA-2. G12336 + H2O <=> DWA-2 + N-Acetylgalactosamine 4-sulfate (R07825, EC 3.2.1.35). Catalysed by hyaluronoglucosaminidase: AC801_19605.
- Molybdoenzyme molybdenum cofactor <=> Cytidylyl molybdenum cofactor. Molybdoenzyme molybdenum cofactor + CTP <=> Cytidylyl molybdenum cofactor + Diphosphate (R11582, EC 2.7.7.76). Catalysed by molybdenum cofactor cytidylyltransferase: AC801_14400.
- myo-Inositol 4-phosphate <=> myo-Inositol. myo-Inositol 4-phosphate + H2O <=> myo-Inositol + Orthophosphate (R01186, EC 3.1.3.25). Catalysed by myo-inositol-1(or 4)-monophosphatase: AC801_12260.
- N-Carbamoylputrescine <=> Putrescine. N-Carbamoylputrescine + H2O <=> Putrescine + CO2 + Ammonia (R01152, EC 3.5.1.53). Catalysed by N-carbamoylputrescine amidase: AC801_11845.
- 4-Aminobutyraldehyde <=> 4-Aminobutanoate. 4-Aminobutyraldehyde + NADP+ + H2O <=> 4-Aminobutanoate + NADPH + H+ (R01986, EC 1.2.1.3). Catalysed by aldehyde dehydrogenase (NAD+): AC801_21135.
- 4-Aminobutyraldehyde <=> 4-Aminobutanoate. 4-Aminobutyraldehyde + NAD+ + H2O <=> 4-Aminobutanoate + NADH + H+ (R02549, EC 1.2.1.3). Catalysed by aldehyde dehydrogenase (NAD+): AC801_21135.
- 3,4-Dihydroxymandelaldehyde <=> 3,4-Dihydroxyphenylethyleneglycol. 3,4-Dihydroxyphenylethyleneglycol + NAD+ <=> 3,4-Dihydroxymandelaldehyde + NADH + H+ (R04880, EC 1.1.1.1). Catalysed by alcohol dehydrogenase: AC801_14095.
- Lactose <=> alpha-D-Glucose + D-Galactose. Lactose + H2O <=> alpha-D-Glucose + D-Galactose (R01678, EC 3.2.1.23). Catalysed by beta-galactosidase: AC801_06655.
- sn-Glycerol 3-phosphate <=> Glycerol. ATP + Glycerol <=> ADP + sn-Glycerol 3-phosphate (R00847, EC 2.7.1.30). Catalysed by glycerol kinase: glpK (AC801_01680).
- 1-Organyl-2-lyso-sn-glycero-3-phosphocholine <=> 1-Radyl-2-acyl-sn-glycero-3-phosphocholine. 1-Radyl-2-acyl-sn-glycero-3-phosphocholine + H2O <=> 1-Organyl-2-lyso-sn-glycero-3-phosphocholine + Carboxylate (R07387, EC 3.1.1.4). Catalysed by phospholipase A1/A2: AC801_07525.
- 1,2-Diacyl-sn-glycerol <=> Phosphatidate. ATP + 1,2-Diacyl-sn-glycerol <=> ADP + Phosphatidate (R02240, EC 2.7.1.107). Catalysed by diacylglycerol kinase (ATP): AC801_04320.
- Phytic acid <=> D-myo-Inositol 1,2,4,5,6-pentakisphosphate. Phytic acid + H2O <=> D-myo-Inositol 1,2,4,5,6-pentakisphosphate + Orthophosphate (R03371, EC 3.1.3.8). Catalysed by 3-phytase: AC801_12815.
- Phytic acid <=> Inositol 1,2,3,5,6-pentakisphosphate. Phytic acid + H2O <=> Inositol 1,2,3,5,6-pentakisphosphate + Orthophosphate (R03372, EC 3.1.3.26). Catalysed by 4-phytase / acid phosphatase: AC801_02705, AC801_20520.
- Globotriaosylceramide <=> Globoside. H2O + Globoside <=> N-Acetyl-D-galactosamine + Globotriaosylceramide (R05963, EC 3.2.1.52). Catalysed by hexosaminidase: AC801_15390.
- GM3 <=> GM2. GM2 + H2O <=> GM3 + N-Acetyl-D-galactosamine (R06004, EC 3.2.1.52). Catalysed by hexosaminidase: AC801_15390.
- Pectate <=> D-Galacturonate. Pectate + H2O <=> D-Galacturonate + Pectate (R01982, EC 3.2.1.15). Catalysed by polygalacturonase: AC801_03325.
- Pectate <=> 4-(4-Deoxy-alpha-D-gluc-4-enuronosyl)-D-galacturonate. Pectate <=> 4-(4-Deoxy-alpha-D-gluc-4-enuronosyl)-D-galacturonate + Pectate (R02361, EC 4.2.2.2). Catalysed by pectate lyase: AC801_14975.
- Ethanolamine <=> Acetaldehyde. Ethanolamine <=> Acetaldehyde + Ammonia (R00749, EC 4.3.1.7). Catalysed by ethanolamine ammonia-lyase small subunit: AC801_12165.
- D-Glucose 6-phosphate <=> D-Glucose. ATP + D-Glucose <=> ADP + D-Glucose 6-phosphate (R00299, EC 2.7.1.2). Catalysed by glucokinase: AC801_11430, AC801_15355, AC801_15580.
- Lactosylceramide <=> Glucosylceramide. Lactosylceramide + H2O <=> Glucosylceramide + D-Galactose (R03355, EC 3.2.1.23). Catalysed by beta-galactosidase: AC801_06655.
- Lactosylceramide sulfate <=> Gangliotriaosylceramide-II3 sulfate. Gangliotriaosylceramide-II3 sulfate + H2O <=> Lactosylceramide sulfate + N-Acetyl-D-galactosamine (R12963, EC 3.2.1.52). Catalysed by hexosaminidase: AC801_15390.
- Cys-Gly <=> Glycine + L-Cysteine. Cys-Gly + H2O <=> L-Cysteine + Glycine (R00899, EC 3.4.11.1). Catalysed by leucyl aminopeptidase: AC801_19760.
- R-S-Cysteinylglycine <=> S-Substituted L-cysteine. R-S-Cysteinylglycine + H2O <=> S-Substituted L-cysteine + Glycine (R04951, EC 3.4.11.1). Catalysed by leucyl aminopeptidase: AC801_19760.
- Glutathione disulfide <=> Glutathione. Hydrogen peroxide + 2 Glutathione <=> Glutathione disulfide + 2 H2O (R00274, EC 1.11.1.9). Catalysed by glutathione peroxidase: AC801_07850, AC801_22165.
- Glutathione disulfide <=> Glutathione. 2 Glutathione + ROOH <=> Glutathione disulfide + H2O + ROH (R12578, EC 1.11.1.27). Catalysed by glutaredoxin/glutathione-dependent peroxiredoxin: AC801_05655.
- L-Fuculose 1-phosphate <=> Glycerone phosphate. L-Fuculose 1-phosphate <=> Glycerone phosphate + (S)-Lactaldehyde (R02262, EC 4.1.2.17). Catalysed by L-fuculose-phosphate aldolase: AC801_21155.
- L-Asparagine <=> L-Aspartate. L-Asparagine + H2O <=> L-Aspartate + Ammonia (R00485, EC 3.5.1.1). Catalysed by L-asparaginase: AC801_04690; L-asparaginase / beta-aspartyl-peptidase: AC801_01070.
- ITP <=> IDP. ATP + IDP <=> ADP + ITP (R00722, EC 2.7.4.6). Catalysed by nucleoside-diphosphate kinase: AC801_10655.
- Ethanol <=> Acetaldehyde. Ethanol + NAD+ <=> Acetaldehyde + NADH + H+ (R00754, EC 1.1.1.1). Catalysed by alcohol dehydrogenase: AC801_14095.
- D-Xylose <=> D-Xylulose (R01432, EC 5.3.1.5). Catalysed by xylose isomerase: AC801_08965, AC801_21060.
- Deoxycytidine <=> dCMP. dCMP + H2O <=> Deoxycytidine + Orthophosphate (R01664, EC 3.1.3.5). Catalysed by 5'-nucleotidase: AC801_08085; 5'/3'-nucleotidase: AC801_08715.
- 2-Keto-D-gluconic acid <=> D-Gluconic acid. D-Gluconic acid + NADP+ <=> 2-Keto-D-gluconic acid + NADPH + H+ (R01739, EC 1.1.1.215). Catalysed by glyoxylate/hydroxypyruvate/2-ketogluconate reductase: AC801_13570.
- O-Acetyl-L-homoserine <=> L-Homoserine. Acetyl-CoA + L-Homoserine <=> CoA + O-Acetyl-L-homoserine (R01776, EC 2.3.1.31). Catalysed by homoserine O-acetyltransferase/O-succinyltransferase: AC801_11995, AC801_15195.
- O-Acetyl-L-homoserine <=> L-Homocysteine. O-Acetyl-L-homoserine + Thiosulfate + Thioredoxin + H+ <=> L-Homocysteine + Sulfite + Thioredoxin disulfide + Acetate (R02026). Catalysed by cystathionine gamma-synthase: AC801_15190.
- Imidazole-4-acetaldehyde <=> Imidazole-4-acetate. Imidazole-4-acetaldehyde + NAD+ + H2O <=> Imidazole-4-acetate + NADH + H+ (R04065, EC 1.2.1.3). Catalysed by aldehyde dehydrogenase (NAD+): AC801_21135.
- Arachidonate <=> Phosphatidylcholine. Phosphatidylcholine + H2O <=> 1-Acyl-sn-glycero-3-phosphocholine + Arachidonate (R01317, EC 3.1.1.4). Catalysed by phospholipase A1/A2: AC801_07525.
- Nicotinamide-beta-riboside <=> Nicotinamide D-ribonucleotide. Nicotinamide D-ribonucleotide + H2O <=> Nicotinamide-beta-riboside + Orthophosphate (R02323, EC 3.1.3.5). Catalysed by 5'-nucleotidase: AC801_08085; 5'/3'-nucleotidase: AC801_08715.
- Nicotinamide D-ribonucleotide <=> NAD+. NAD+ + H2O <=> AMP + Nicotinamide D-ribonucleotide (R00103, EC 3.6.1.22). Catalysed by NAD+ diphosphatase: AC801_02430.
- Nicotinamide D-ribonucleotide <=> Nicotinamide. Nicotinamide D-ribonucleotide + Diphosphate <=> Nicotinamide + 5-Phospho-alpha-D-ribose 1-diphosphate (R01271, EC 2.4.2.12). Catalysed by nicotinamide phosphoribosyltransferase: AC801_03390.
- Deoxyuridine <=> dUMP. dUMP + H2O <=> Deoxyuridine + Orthophosphate (R02102, EC 3.1.3.5). Catalysed by 5'-nucleotidase: AC801_08085; 5'/3'-nucleotidase: AC801_08715.
- 3-Oxoacyl-[acyl-carrier protein] <=> (3R)-3-Hydroxyacyl-[acyl-carrier protein]. (3R)-3-Hydroxyacyl-[acyl-carrier protein] + NADP+ <=> 3-Oxoacyl-[acyl-carrier protein] + NADPH + H+ (R02767, EC 1.1.1.100). Catalysed by 3-oxoacyl-[acyl-carrier protein] reductase: AC801_00300.
- (3R)-3-Hydroxyacyl-[acyl-carrier protein] <=> trans-2,3-Dehydroacyl-[acyl-carrier protein]. (3R)-3-Hydroxyacyl-[acyl-carrier protein] <=> trans-2,3-Dehydroacyl-[acyl-carrier protein] + H2O (R10208, EC 4.2.1.59). Catalysed by 3-hydroxyacyl-[acyl-carrier-protein] dehydratase: AC801_07200.
- UDP-N-acetylmuramoyl-L-alanyl-gamma-D-glutamyl-L-lysine <=> UDPMurNAc(oyl-L-Ala-D-gamma-Glu-L-Lys-D-Ala-D-Ala). ATP + UDP-N-acetylmuramoyl-L-alanyl-gamma-D-glutamyl-L-lysine + D-Alanyl-D-alanine <=> ADP + Orthophosphate + UDPMurNAc(oyl-L-Ala-D-gamma-Glu-L-Lys-D-Ala-D-Ala) (R04573, EC 6.3.2.10). Catalysed by UDP-N-acetylmuramoyl-tripeptide--D-alanyl-D-alanine ligase: AC801_04020.
- Tropine <=> Tropinone. Tropine + NADP+ <=> Tropinone + NADPH + H+ (R02832, EC 1.1.1.206). Catalysed by tropinone reductase I: AC801_19025.
- UDP-N-acetylmuramoyl-L-alanine <=> UDP-N-acetylmuramate. ATP + UDP-N-acetylmuramate + L-Alanine <=> ADP + Orthophosphate + UDP-N-acetylmuramoyl-L-alanine (R03193, EC 6.3.2.8). Catalysed by UDP-N-acetylmuramate--alanine ligase: murC (AC801_04040).
- O-Acetyl-L-homoserine <=> L-Cystathionine. O-Acetyl-L-homoserine + L-Cysteine <=> L-Cystathionine + Acetate (R03217, EC 2.5.1.48). Catalysed by cystathionine gamma-synthase: AC801_15190.
- 4-Trimethylammoniobutanal <=> 4-Trimethylammoniobutanoate. 4-Trimethylammoniobutanal + NAD+ + H2O <=> 4-Trimethylammoniobutanoate + NADH + H+ (R03283, EC 1.2.1.3). Catalysed by aldehyde dehydrogenase (NAD+): AC801_21135.
- 2-Carboxy-2,5-dihydro-5-oxofuran-2-acetate <=> 3-Carboxy-cis,cis-muconate (R03307, EC 5.5.1.2). Catalysed by 3-carboxy-cis,cis-muconate cycloisomerase: AC801_01735.
- 2-Carboxy-2,5-dihydro-5-oxofuran-2-acetate <=> 2-Oxo-2,3-dihydrofuran-5-acetate. 2-Carboxy-2,5-dihydro-5-oxofuran-2-acetate <=> 2-Oxo-2,3-dihydrofuran-5-acetate + CO2 (R03470, EC 4.1.1.44). Catalysed by 4-carboxymuconolactone decarboxylase: AC801_01745.
- 3'-AMP <=> Adenosine. 3'-AMP + H2O <=> Adenosine + Orthophosphate (R01562, EC 3.1.3.6). Catalysed by 5'/3'-nucleotidase: AC801_08715.
- 3'-UMP <=> Uridine. 3'-UMP + H2O <=> Uridine + Orthophosphate (R01877, EC 3.1.3.6). Catalysed by 5'/3'-nucleotidase: AC801_08715.
- Carbamate <=> Carbamoyl phosphate. ATP + Carbamate <=> ADP + Carbamoyl phosphate (R01395, EC 6.3.5.5). Catalysed by carbamoyl-phosphate synthase large subunit: carB.
- D-Allose 6-phosphate <=> D-Allulose 6-phosphate (R09030, EC 5.3.1.6). Catalysed by ribose 5-phosphate isomerase B: AC801_00670.
- Linoleate <=> Phosphatidylcholine. Phosphatidylcholine + H2O <=> 1-Acyl-sn-glycero-3-phosphocholine + Linoleate (R07064, EC 3.1.1.4). Catalysed by phospholipase A1/A2: AC801_07525.
- Glutaminyl-tRNA <=> L-Glutamine. ATP + L-Glutamine + tRNA(Gln) <=> AMP + Diphosphate + Glutaminyl-tRNA (R03652, EC 6.1.1.18). Catalysed by glutaminyl-tRNA synthetase: AC801_04525.
- Glutaminyl-tRNA <=> L-Glutamyl-tRNA(Gln). Glutaminyl-tRNA + L-Glutamate + Orthophosphate + ADP <=> L-Glutamyl-tRNA(Gln) + L-Glutamine + ATP + H2O (R03905, EC 6.3.5.7). Catalysed by aspartyl-tRNA(Asn)/glutamyl-tRNA(Gln) amidotransferase subunit A: AC801_01355.
- 3'-CMP <=> Cytidine. 3'-CMP + H2O <=> Cytidine + Orthophosphate (R02370, EC 3.1.3.6). Catalysed by 5'/3'-nucleotidase: AC801_08715.
- 3-Hydroxyisovaleryl-CoA <=> 3-Methylcrotonyl-CoA. 3-Hydroxyisovaleryl-CoA <=> 3-Methylcrotonyl-CoA + H2O (R04137, EC 4.2.1.17). Catalysed by 3-hydroxyacyl-CoA dehydrogenase / enoyl-CoA hydratase / 3-hydroxybutyryl-CoA epimerase: AC801_06730.
- Globoside <=> alpha-D-Galactosyl-(1->4)-beta-D-galactosyl-(1->4)-beta-D-glucosyl-(1<->1)-ceramide. alpha-D-Galactosyl-(1->4)-beta-D-galactosyl-(1->4)-beta-D-glucosyl-(1<->1)-ceramide + N-Acetyl-D-galactosamine <=> Globoside + H2O (R04184, EC 3.2.1.52). Catalysed by hexosaminidase: AC801_15390.
- (2S,3S)-3-Hydroxy-2-methylbutanoyl-CoA <=> 2-Methylacetoacetyl-CoA. (2S,3S)-3-Hydroxy-2-methylbutanoyl-CoA + NAD+ <=> 2-Methylacetoacetyl-CoA + NADH + H+ (R04203, EC 1.1.1.35). Catalysed by 3-hydroxyacyl-CoA dehydrogenase / enoyl-CoA hydratase / 3-hydroxybutyryl-CoA epimerase: AC801_06730.
- (2S,3S)-3-Hydroxy-2-methylbutanoyl-CoA <=> 2-Methylbut-2-enoyl-CoA. (2S,3S)-3-Hydroxy-2-methylbutanoyl-CoA <=> 2-Methylbut-2-enoyl-CoA + H2O (R04204, EC 4.2.1.17). Catalysed by 3-hydroxyacyl-CoA dehydrogenase / enoyl-CoA hydratase / 3-hydroxybutyryl-CoA epimerase: AC801_06730.
- N-Acetyl-D-galactosaminyl-(N-acetylneuraminyl)-D-galactosyl-D-glucosylceramide <=> GM3. N-Acetyl-D-galactosaminyl-(N-acetylneuraminyl)-D-galactosyl-D-glucosylceramide + H2O <=> GM3 + N-Acetyl-D-galactosamine (R04586, EC 3.2.1.52). Catalysed by hexosaminidase: AC801_15390.
- 5-Hydroxyindoleacetaldehyde <=> 5-Hydroxyindoleacetate. 5-Hydroxyindoleacetaldehyde + NAD+ + H2O <=> 5-Hydroxyindoleacetate + H+ + NADH (R04903, EC 1.2.1.3). Catalysed by aldehyde dehydrogenase (NAD+): AC801_21135.
- L-Selenocysteine <=> L-Selenocystathionine. O-Phosphorylhomoserine + L-Selenocysteine <=> L-Selenocystathionine + Orthophosphate (R04944, EC 2.5.1.48). Catalysed by cystathionine gamma-synthase: AC801_15190.
- L-Selenocysteine <=> L-Selenocystathionine. O-Succinyl-L-homoserine + L-Selenocysteine <=> L-Selenocystathionine + Succinate (R04946, EC 2.5.1.48). Catalysed by cystathionine gamma-synthase: AC801_15190.
- GA2 <=> Lactosylceramide. GA2 + H2O <=> Lactosylceramide + N-Acetyl-D-galactosamine (R03492, EC 3.2.1.52). Catalysed by hexosaminidase: AC801_15390.
- Guanosine 3'-phosphate <=> Guanosine. Guanosine 3'-phosphate + H2O <=> Guanosine + Orthophosphate (R02148, EC 3.1.3.6). Catalysed by 5'/3'-nucleotidase: AC801_08715.
- trans-3-Chloroacrylic acid <=> trans-3-Chloroallyl aldehyde. trans-3-Chloroallyl aldehyde + H2O <=> trans-3-Chloroacrylic acid + 2 H+ (R05237, EC 1.2.1.3). Catalysed by aldehyde dehydrogenase (NAD+): AC801_21135.
- trans-3-Chloroallyl aldehyde <=> trans-3-Chloro-2-propene-1-ol. trans-3-Chloro-2-propene-1-ol + NAD+ <=> trans-3-Chloroallyl aldehyde + NADH + H+ (R05233, EC 1.1.1.1). Catalysed by alcohol dehydrogenase: AC801_14095.
- cis-3-Chloroacrylic acid <=> cis-3-Chloroallyl aldehyde. cis-3-Chloroallyl aldehyde + H2O <=> cis-3-Chloroacrylic acid + 2 H+ (R05238, EC 1.2.1.3). Catalysed by aldehyde dehydrogenase (NAD+): AC801_21135.
- cis-3-Chloroallyl aldehyde <=> cis-3-Chloro-2-propene-1-ol. cis-3-Chloro-2-propene-1-ol + NAD+ <=> cis-3-Chloroallyl aldehyde + NADH + H+ (R05234, EC 1.1.1.1). Catalysed by alcohol dehydrogenase: AC801_14095.
- Chloroacetic acid <=> Chloroacetaldehyde. Chloroacetaldehyde + NAD+ + H2O <=> Chloroacetic acid + NADH + H+ (R05286, EC 1.2.1.3). Catalysed by aldehyde dehydrogenase (NAD+): AC801_21135.
- 1-(1-Alkenyl)-sn-glycero-3-phosphoethanolamine <=> O-1-Alk-1-enyl-2-acyl-sn-glycero-3-phosphoethanolamine. O-1-Alk-1-enyl-2-acyl-sn-glycero-3-phosphoethanolamine + H2O <=> 1-(1-Alkenyl)-sn-glycero-3-phosphoethanolamine + Carboxylate (R07379, EC 3.1.1.4). Catalysed by phospholipase A1/A2: AC801_07525.
- Linamarin <=> Acetone cyanohydrin. Linamarin + H2O <=> Acetone cyanohydrin + beta-D-Glucose (R10040, EC 3.2.1.21). Catalysed by beta-glucosidase: AC801_07445, AC801_15400, AC801_19315.
- UDP-N-acetylmuramoyl-L-alanine <=> UDP-N-acetyl-alpha-D-muramoyl-L-alanyl-L-glutamate. ATP + UDP-N-acetylmuramoyl-L-alanine + L-Glutamate <=> ADP + Orthophosphate + UDP-N-acetyl-alpha-D-muramoyl-L-alanyl-L-glutamate (R12272, EC 6.3.2.53). Catalysed by UDP-N-acetylmuramoyl-L-alanine---L-glutamate ligase: murD (AC801_14450).
- UDP-N-acetyl-alpha-D-muramoyl-L-alanyl-L-glutamate <=> UDP-N-acetylmuramoyl-L-alanyl-D-glutamate. ATP + UDP-N-acetyl-alpha-D-muramoyl-L-alanyl-L-glutamate + H2O <=> AMP + Diphosphate + UDP-N-acetylmuramoyl-L-alanyl-D-glutamate (R12271, EC 5.1.1.23). Catalysed by UDP-N-acetyl-alpha-D-muramoyl-L-alanyl-L-glutamate epimerase: AC801_14455.
- Daidzin <=> Daidzein. Daidzin + H2O <=> Daidzein + beta-D-Glucose (R13051, EC 3.2.1.21). Catalysed by beta-glucosidase: AC801_07445, AC801_15400, AC801_19315.
- Acyl-[acyl-carrier protein] + Malonyl-[acyl-carrier protein] <=> 3-Oxoacyl-[acyl-carrier protein] + CO2 + Acyl-carrier protein (R02768, EC 2.3.1.41). Catalysed by 3-oxoacyl-[acyl-carrier-protein] synthase I: AC801_18180.

[Other genes on the map]
- AC801_18955: polymerase [K02847; EC 2.4.99.26]
- AC801_17140: peptidase [K05366; EC 2.4.99.28, 3.4.16.4]
- AC801_05645: penicillin-binding protein [K05367; EC 2.4.99.28]
- AC801_06120: peptidase [K07260; EC 3.4.17.14]
- AC801_19640: oxidoreductase [K22770]

[Modules complete in this genome]
- Shikimate pathway, phosphoenolpyruvate + erythrose-4P => chorismate (M00022)
- Tryptophan biosynthesis, chorismate => tryptophan (M00023)
- Phenylalanine biosynthesis, chorismate => phenylpyruvate => phenylalanine (M00024)
- Tyrosine biosynthesis, chorismate => HPP => tyrosine (M00025)
- Riboflavin biosynthesis, plants and bacteria, GTP => riboflavin/FMN/FAD (M00125)
- Histidine biosynthesis, PRPP => histidine (M00026)
- Ornithine biosynthesis, glutamate => ornithine (M00028)
- De novo purine biosynthesis, PRPP + glutamine => IMP (M00048)
- Adenine ribonucleotide biosynthesis, IMP => ADP,ATP (M00049)
- Methionine salvage pathway (M00034)
- Leucine degradation, leucine => acetoacetate + acetyl-CoA (M00036)
- CMP-KDO biosynthesis, ribulose-5P => CMP-KDO (M00063)
- NADH:quinone oxidoreductase, prokaryotes (M00144)
- Succinate dehydrogenase, prokaryotes (M00149)
- Citrate cycle, first carbon oxidation, oxaloacetate => 2-oxoglutarate (M00010)
- Citrate cycle, second carbon oxidation, 2-oxoglutarate => oxaloacetate (M00011)
- Glyoxylate cycle (M00012)
- Glycolysis, core module involving three-carbon compounds (M00002)
- PRPP biosynthesis, ribose-5P => PRPP (M00005)
- Glycolysis (Embden-Meyerhof pathway), glucose => pyruvate (M00001)
- Pantothenate biosynthesis, valine/L-aspartate => pantothenate (M00119)
- Pentose phosphate pathway, non-oxidative phase, fructose-6P => ribose-5P (M00007)
- Entner-Doudoroff pathway, glucose-6P => glyceraldehyde-3P + pyruvate (M00008)
- Lysine biosynthesis, succinyl-DAP pathway, aspartate => lysine (M00016)
- Coenzyme A biosynthesis, pantothenate => CoA (M00120)
- Heme biosynthesis, plants and bacteria, glutamate => heme (M00121)
- Cobalamin biosynthesis, cobyrinate a,c-diamide => cobalamin (M00122)
- Biotin biosynthesis, pimeloyl-ACP/CoA => biotin (M00123)
- Assimilatory sulfate reduction, sulfate => H2S (M00176)
- UDP-Glc biosynthesis, Glc => UDP-Glc (M00549)
- Galactonate degradation, De Ley-Doudoroff pathway, galactonate => glycerate-3P (M00552)
- Leucine biosynthesis, 2-oxoisovalerate => 2-oxoisocaproate (M00432)
- Fatty acid biosynthesis, elongation (M00083)
- beta-Oxidation (M00087)
- Phosphatidylethanolamine (PE) biosynthesis, PA => PS => PE (M00093)
- dTDP-L-Rha biosynthesis, Glc-1P => dTDP-L-Rha (M00793)
- Arginine biosynthesis, glutamate => acetylcitrulline => arginine (M00845)
- Pyrimidine deoxyribonucleotide biosynthesis, UDP => dTTP (M00938)
- UDP-GlcNAc biosynthesis, prokaryotes, Fru-6P => UDP-GlcNAc (M00909)
- UDP-MurNAc biosynthesis, Fru-6P => UDP-MurNAc (M00995)
- PreQ1 biosynthesis, GTP => 7-Aminomethyl-7-deazaguanine (M00988)
- UDP-GlcA/GalA biosynthesis, UDP-Glc => UDP-GlcA => UDP-GalA (M00999)
- UDP-MurNAc biosynthesis, anhMurNAc => UDP-MurNAc (M00996)
- Methylcitrate cycle (M00982)
- GDP-Man biosynthesis, Fru-6P => GDP-Man (M01000)

[Related pathways]
- Glycolysis / Gluconeogenesis; Citrate cycle (TCA cycle); Pentose phosphate pathway; Pentose and glucuronate interconversions; Fructose and mannose metabolism; Galactose metabolism; Ascorbate and aldarate metabolism; Fatty acid biosynthesis; Fatty acid degradation; Ubiquinone and other terpenoid-quinone biosynthesis; Oxidative phosphorylation; Arginine biosynthesis; Purine metabolism; Pyrimidine metabolism; Alanine, aspartate and glutamate metabolism; Glycine, serine and threonine metabolism; Monobactam biosynthesis; Cysteine and methionine metabolism; Valine, leucine and isoleucine degradation; Valine, leucine and isoleucine biosynthesis; Lysine biosynthesis; Lysine degradation; Penicillin and cephalosporin biosynthesis; Arginine and proline metabolism; Carbapenem biosynthesis; Histidine metabolism; Tyrosine metabolism; Phenylalanine metabolism; Chlorocyclohexane and chlorobenzene degradation; Benzoate degradation; Fluorobenzoate degradation; Tryptophan metabolism; Phenylalanine, tyrosine and tryptophan biosynthesis; Novobiocin biosynthesis; beta-Alanine metabolism; Taurine and hypotaurine metabolism; Selenocompound metabolism; Cyanoamino acid metabolism; D-Amino acid metabolism; Glutathione metabolism; Starch and sucrose metabolism; Other glycan degradation; Amino sugar and nucleotide sugar metabolism; Streptomycin biosynthesis; Polyketide sugar unit biosynthesis; Acarbose and validamycin biosynthesis; Lipopolysaccharide biosynthesis; O-Antigen nucleotide sugar biosynthesis; Exopolysaccharide biosynthesis; Peptidoglycan biosynthesis; Teichoic acid biosynthesis; Glycerolipid metabolism; Inositol phosphate metabolism; Glycerophospholipid metabolism; Ether lipid metabolism; alpha-Linolenic acid metabolism; Sphingolipid metabolism; Pyruvate metabolism; Xylene degradation; Toluene degradation; Chloroalkane and chloroalkene degradation; Naphthalene degradation; Aminobenzoate degradation; Glyoxylate and dicarboxylate metabolism; Nitrotoluene degradation; Propanoate metabolism; Styrene degradation; Butanoate metabolism; C5-Branched dibasic acid metabolism; One carbon pool by folate; Methane metabolism; Carbon fixation by Calvin cycle; Other carbon fixation pathways; Thiamine metabolism; Riboflavin metabolism; Vitamin B6 metabolism; Nicotinate and nicotinamide metabolism; Pantothenate and CoA biosynthesis; Biotin metabolism; Lipoic acid metabolism; Folate biosynthesis; Atrazine degradation; Porphyrin metabolism; Terpenoid backbone biosynthesis; Pinene, camphor and geraniol degradation; Nitrogen metabolism; Sulfur metabolism; Caprolactam degradation; Degradation of flavonoids; Biosynthesis of various alkaloids; Biosynthesis of various plant secondary metabolites; Biosynthesis of unsaturated fatty acids; Biosynthesis of siderophore group nonribosomal peptides
